Path2Models BMID000000142825: Phenylalanine, tyrosine and tryptophan biosynthesis
Organism: Candidatus Portiera aleyrodidarum TV
27 reactions and 16 genes.
The model assigns no subsystems; reactions are grouped by the KEGG pathway of their KEGG reaction, so a group may be only a fragment of its pathway. Arrows are two-way because the pipeline did not curate directions.

- H2O + D-glyceraldehyde 3-phosphate + L-tryptophan zwitterion <=> L-serine + (1S,2R)-1-C-(indol-3-yl)glycerol 3-phosphate(2-) in the intracellular. L-serine hydro-lyase [adding 1-C-(indol-3-yl)glycerol 3-phosphate; L-tryptophan and glyceraldehyde-3-phosphate-forming] (EC 4.2.1.20), encoded by PalTV_070 or PalTV_071.
- indole + D-glyceraldehyde 3-phosphate <=> (1S,2R)-1-C-(indol-3-yl)glycerol 3-phosphate(2-) in the intracellular. (1S,2R)-1-C-(indol-3-yl)glycerol 3-phosphate D-glyceraldehyde-3-phosphate-lyase (EC 4.1.2.8, 4.2.1.20), encoded by PalTV_070.
- H(+) + 1-(2-carboxylatophenylamino)-1-deoxy-D-ribulose 5-phosphate(3-) <=> CO(2) + H2O + (1S,2R)-1-C-(indol-3-yl)glycerol 3-phosphate(2-) in the intracellular. 1-(2-Carboxyphenylamino)-1-deoxy-D-ribulose-5-phosphate carboxy-lyase(cyclizing) (EC 4.1.1.48), encoded by PalTV_237.
- H(+) + prephenate <=> CO(2) + H2O + keto-phenylpyruvate in the intracellular. prephenate hydro-lyase (decarboxylating; phenylpyruvate-forming) (EC 1.3.1.12, 4.2.1.51, 4.2.1.91), encoded by PalTV_254.
- H(+) + L-arogenate(1-) <=> CO(2) + H2O + L-phenylalanine in the intracellular. L-arogenate hydro-lyase (decarboxylating; L-phenylalanine-forming) (EC 4.2.1.51, 4.2.1.91), encoded by PalTV_254.
- 2-oxoglutarate + L-phenylalanine <=> keto-phenylpyruvate + L-glutamate in the intracellular. L-Phenylalanine:2-oxoglutarate aminotransferase (EC 2.6.1.1, 2.6.1.24, 2.6.1.42, 2.6.1.5, 2.6.1.57, 2.6.1.58, 2.6.1.60, 2.6.1.7, 2.6.1.9), encoded by PalTV_298.
- H(+) + anthranilate + pyruvate + L-glutamate <=> chorismate(2-) + L-glutamine zwitterion in the intracellular. Chorismate pyruvate-lyase (amino-accepting) (EC 4.1.3.27), encoded by PalTV_239 or PalTV_240.
- chorismate(2-) + phosphate <=> 5-O-(1-carboxylatovinyl)-3-phosphonatoshikimate in the intracellular. 5-O-(1-Carboxyvinyl)-3-phosphoshikimate phosphate-lyase (chorismate-forming) (EC 4.2.3.5), encoded by PalTV_042.
- 3-phosphoshikimate + phosphoenolpyruvate <=> 5-O-(1-carboxylatovinyl)-3-phosphonatoshikimate + phosphate in the intracellular. Phosphoenolpyruvate:3-phosphoshikimate 5-O-(1-carboxyvinyl)-transferase (EC 2.5.1.19), encoded by PalTV_253.
- H(+) + anthranilate + H2O + pyruvate <=> NH4(+) + chorismate(2-) in the intracellular. chorismate pyruvate-lyase (amino-accepting; anthranilate-forming) (EC 4.1.3.27), encoded by PalTV_239 or PalTV_240.
- chorismate(2-) <=> prephenate in the intracellular. Chorismate pyruvatemutase (EC 5.4.99.5), encoded by PalTV_254.
- H2O + NAD(+) + L-phenylalanine <=> H(+) + NADH(2-) + NH4(+) + keto-phenylpyruvate in the intracellular. L-phenylalanine:NAD+ oxidoreductase (deaminating) (EC 1.4.1.20, 1.4.1.9), encoded by PalTV_298.
- H(+) + NADH(2-) + 3-Dehydroshikimate <=> shikimate + NAD(+) in the intracellular. shikimate:NAD+ 3-oxidoreductase (EC 1.1.1.-, 1.1.1.25, 1.1.1.282), encoded by PalTV_213.
- H(+) + 3-phosphoshikimate + ADP <=> ATP + shikimate in the intracellular. ATP:shikimate 3-phosphotransferase (EC 2.7.1.71), encoded by PalTV_032.
- H(+) + NADPH + 3-Dehydroshikimate <=> NADP(+) + shikimate in the intracellular. Shikimate:NADP+ 3-oxidoreductase (EC 1.1.1.25, 1.1.1.282), encoded by PalTV_213.
- 3-Dehydroshikimate + pyrroloquinoline quinol(3-) <=> pyrroloquinoline quinone + shikimate in the intracellular. Shikimate:pyrroloquinoline-quinone 3-oxidoreductase (EC 1.1.5.8, 1.1.99.25), encoded by PalTV_213.
- H2O + dioxygen + L-phenylalanine <=> NH4(+) + keto-phenylpyruvate + hydrogen peroxide in the intracellular. L-Phenylalanine:oxygen oxidoreductase (deaminating) (EC 1.4.3.2), encoded by PalTV_298.
- H(+) + H2O + dioxygen + L-tyrosine zwitterion <=> H(+) + NH4(+) + 3-(4-hydroxyphenyl)pyruvate + hydrogen peroxide in the intracellular. L-Tyrosine:oxygen oxidoreductase (deaminating) (EC 1.4.3.2), encoded by PalTV_298.
- 2-oxoglutarate + L-tyrosine zwitterion <=> 3-(4-hydroxyphenyl)pyruvate + L-glutamate in the intracellular. L-tyrosine:2-oxoglutarate aminotransferase (EC 2.6.1.1, 2.6.1.5, 2.6.1.57, 2.6.1.9), encoded by PalTV_298.
- pyruvate + L-tyrosine zwitterion <=> 3-(4-hydroxyphenyl)pyruvate + L-alanine zwitterion in the intracellular. L-tyrosine:pyruvate aminotransferase (EC 2.6.1.58), encoded by PalTV_298.
- pyruvate + L-phenylalanine <=> keto-phenylpyruvate + L-alanine zwitterion in the intracellular. L-phenylalanine:pyruvate aminotransferase (EC 2.6.1.58), encoded by PalTV_298.
- H2O + L-tryptophan zwitterion <=> indole + L-serine in the intracellular. L-serine hydro-lyase (adding indole; L-tryptophan-forming) (EC 4.2.1.122, 4.2.1.20), encoded by PalTV_071 or PalTV_070.
- H2O + D-erythrose 4-phosphate(2-) + phosphoenolpyruvate <=> 7-phospho-2-dehydro-3-deoxy-D-arabino-heptonate + phosphate in the intracellular. Phosphoenolpyruvate:D-erythrose-4-phosphate C-(1-carboxyvinyl)transferase (phosphate hydrolysing, 2-carboxy-2-oxoethyl-forming) (EC 2.5.1.54, 4.1.2.15), encoded by PalTV_027.
- (-)-3-dehydroquinate + phosphate <=> 7-phospho-2-dehydro-3-deoxy-D-arabino-heptonate in the intracellular. 2-Dehydro-3-deoxy-D-arabino-heptonate 7-phosphate phosphate-lyase (cyclyzing) (EC 4.2.3.4, 4.6.1.3), encoded by PalTV_033.
- anthranilate + 5-phosphoribosyl diphosphate <=> diphosphate(3-) + N-(5-phosphonato-beta-D-ribosyl)anthranilate in the intracellular. N-(5-Phospho-D-ribosyl)anthranilate:pyrophosphate phosphoribosyl-transferase (EC 2.4.2.18), encoded by PalTV_238.
- N-(5-phosphonato-beta-D-ribosyl)anthranilate <=> 1-(2-carboxylatophenylamino)-1-deoxy-D-ribulose 5-phosphate(3-) in the intracellular. N-(5-Phospho-beta-D-ribosyl)anthranilate ketol-isomerase (EC 5.3.1.24), encoded by PalTV_048.
- H2O + 3-Dehydroshikimate <=> (-)-3-dehydroquinate in the intracellular. 3-Dehydroquinate hydro-lyase (EC 4.2.1.10), encoded by PalTV_220.